2775506928_genes (wtscott31/megasphaera-mjr8396c-gem): reductive monocarboxylic acid cycle
Organism: an organism or community that the file does not name
3 reactions and 5 genes.

1. propanoyl-CoA:formate C-propanoyltransferase, EC 2.3.1.54
   CoA + 2-Oxobutyrate -> Formate + Propionyl-CoA  (cytosol)

2. Acetyl-CoA:formate C-acetyltransferase, EC 2.3.1.54
   Pyruvate + CoA -> Acetyl-CoA + Formate  (cytosol)
   Genes: 2776382647

3. pyruvate ferredoxin oxidoreductase, EC 1.2.7.1
   H+ + CO2 + Acetyl-CoA + 2 Reducedferredoxin <-> Pyruvate + CoA + 2 Oxidizedferredoxin  (cytosol)
   Genes: HMPREF3201_00281 or HMPREF3201_00545 or HMPREF3201_01026 or HMPREF3201_02392

Genes: 2776382647, HMPREF3201_00281, HMPREF3201_00545, HMPREF3201_01026, HMPREF3201_02392